One subsystem of 1305849.3 (emmamglass/Bacterial_Pathogens_GENRE_Database), a genome-scale metabolic model of Enterococcus faecium Aus0085: 84 reactions and 106 genes.
The model file names no subsystems; reactions are grouped by the subsystem or pathway that their identifiers have in BiGG, VMH, KEGG or MetaCyc, so a group may be only a fragment of its pathway.
Gene identifiers with a prefix, such as kgy:EHF36_08190, appear to be sequence matches in KEGG and can belong to other species.

1. Urate,Nadh:Oxygen Oxidoreductase (5-Hydroxyisourate Forming), EC 1.14.13.113
   NADH + O2 + H+ + Urate → H2O + NAD + 5-Hydroxyisourate  (cytosol)
   Genes: kgy:EHF36_08190

2. 3.6.4.9-RXN, EC 3.6.1.15, 3.6.1.3, 3.6.1.5
   H2O + ATP → ADP + Phosphate + H+  (cytosol)
   Genes: efau:EFAU085_01931 or brd:JL11_10595 or saf:SULAZ_1426 or cfm:BJL90_02685 or ntr:B0W44_08030 or spoa:EQM13_00950 or efau:EFAU085_01932 or ljh:LJP_1779 or mmet:MCMEM_1083 or bon:A361_18275 or tav:G4V39_01375

3. AMP polynucleotidylexotransferase, EC 2.7.7.19, 2.7.7.48, 2.7.7.6
   PPi → ATP  (cytosol)
   Genes: efc:EFAU004_00121 or coo:CCU_27490 or efc:EFAU004_02624 or efc:EFAU004_02082 or efc:EFAU004_02831 or efc:EFAU004_02832

4. Gtp:Rna Guanylyltransferase (Dna-Directed), EC 2.7.7.48, 2.7.7.6
   PPi → GTP  (cytosol)
   Genes: efc:EFAU004_00121 or coo:CCU_27490 or efc:EFAU004_02624 or efc:EFAU004_02082 or efc:EFAU004_02831 or efc:EFAU004_02832

5. Deoxyadenosine 5'-Triphosphate:Dna Deoxynucleotidyltransferase (Dna-Directed), EC 2.7.7.7
   PPi → dATP  (cytosol)
   Genes: dau:Daud_0562 or efc:EFAU004_01072 or clj:CLJU_c36230 or cts:Ctha_0031 or sat:SYN_00163 or aaxa:NCTC10138_00417 or efc:EFAU004_01720 or efau:EFAU085_01043 or efc:EFAU004_00002 or efc:EFAU004_00710 or tsc:TSC_c00690 or efau:EFAU085_01632 or kbs:EPA93_43445 or efc:EFAU004_00715 or efc:EFAU004_00655

6. dATP:pyruvate 2-O-phosphotransferase, EC 2.7.1.40
   Phosphoenolpyruvate + H+ + dADP ⇌ Pyruvate + dATP  (cytosol)
   Genes: efc:EFAU004_01291

7. GTP:pyruvate 2-O-phosphotransferase, EC 2.7.1.40
   GDP + Phosphoenolpyruvate + H+ ⇌ Pyruvate + GTP  (cytosol)
   Genes: efc:EFAU004_01291

8. dATP:pyruvate O2-phosphotransferase, EC 2.7.1.40
   Phosphoenolpyruvate + H+ + dGDP ⇌ Pyruvate + dGTP  (cytosol)
   Genes: efc:EFAU004_01291

9. 2'-Deoxyguanosine 5'-triphosphate diphosphohydrolase, EC 3.6.1.-, 3.6.1.19
   H2O + dGTP → dGMP + PPi + 2 H+  (cytosol)
   Genes: gct:GC56T3_0826 or ntr:B0W44_04475 or htq:FRZ44_51300 or hadh:FRZ61_49710

10. 2'-Deoxyguanosine 5'-monophosphate phosphohydrolase, EC 3.1.3.5
   H2O + dGMP → Deoxyguanosine + Phosphate  (cytosol)
   Genes: pbd:PBOR_07540 or marj:MARI_26670 or bmet:BMMGA3_14325 or pste:PSTEL_07250

11. dGTP triphosphohydrolase, EC 3.1.5.1
   H2O + dGTP ⇌ Triphosphate + Deoxyguanosine + H+  (cytosol)
   Genes: van:VAA_00069

12. Dgmp Phosphotransferase, EC 2.7.4.12, 2.7.4.8
   ATP + H+ + dGMP ⇌ ADP + dGDP  (cytosol)
   Genes: efau:EFAU085_02710 or efc:EFAU004_00900

13. 2'-Deoxyguanosine 5'-diphosphate:oxidized-thioredoxin, EC 1.17.4.1
   GDP + trdrd ⇌ H2O + dGDP + trdox  (cytosol)
   Genes: efc:EFAU004_02441 or jpo:G7058_09485 or abi:Aboo_1160 or efau:EFAU085_02521

14. Dgdp Phosphotransferase, EC 2.7.4.6
   ATP + dGDP ⇌ ADP + dGTP  (cytosol)
   Genes: efc:EFAU004_00616

15. 2'-Deoxyadenosine 5'-diphosphate:oxidized-thioredoxin, EC 1.17.4.1
   ADP + trdrd ⇌ H2O + dADP + trdox  (cytosol)
   Genes: efc:EFAU004_02441 or jpo:G7058_09485 or abi:Aboo_1160 or efau:EFAU085_02521

16. Atp:Damp Phosphotransferase, EC 2.7.4.11, 2.7.4.3
   ATP + H+ + dAMP ⇌ ADP + dADP  (cytosol)
   Genes: efc:EFAU004_00116

17. Dadp Phosphotransferase, EC 2.7.4.6
   ATP + dADP ⇌ ADP + dATP  (cytosol)
   Genes: efc:EFAU004_00616

18. Deoxyguanosine 5'-Triphosphate:Dna Deoxynucleotidyltransferase (Dna-Directed), EC 2.7.7.7
   PPi → dGTP  (cytosol)
   Genes: dau:Daud_0562 or efc:EFAU004_01072 or clj:CLJU_c36230 or cts:Ctha_0031 or sat:SYN_00163 or aaxa:NCTC10138_00417 or efc:EFAU004_01720 or efau:EFAU085_01043 or efc:EFAU004_00002 or efc:EFAU004_00710 or tsc:TSC_c00690 or efau:EFAU085_01632 or kbs:EPA93_43445 or efc:EFAU004_00715 or efc:EFAU004_00655

19. XTP pyrophosphohydrolase, EC 3.6.1.-, 3.6.1.19, 3.6.1.66
   XTP + H2O → PPi + 2 H+ + XMP  (cytosol)
   Genes: gct:GC56T3_0826 or ntr:B0W44_04475 or htq:FRZ44_51300 or hadh:FRZ61_49710

20. Gmp Synthetase, EC 6.3.4.1, 6.3.5.2
   ATP + NH3 + XMP → AMP + PPi + 3 H+ + GMP  (cytosol)
   Genes: lsz:JCM16776_0247 or efau:EFAU085_00036

21. 5'-AMP nucleotidase, EC 3.1.3.5
   H2O + GMP ⇌ Guanosine + Phosphate  (cytosol)
   Genes: pbd:PBOR_07540 or bmet:BMMGA3_14325 or pste:PSTEL_07250

22. Guanosine ribohydrolase, EC 3.2.2.1
   H2O + Guanosine ⇌ Guanine + beta-D-Ribofuranose  (cytosol)
   Genes: efau:EFAU085_02095

23. Diphosphate 5-Phospho-Alpha-D-Ribosyltransferase, EC 2.4.2.22, 2.4.2.7, 2.4.2.8
   Guanine + PRPP → GMP + PPi + H+  (cytosol)
   Genes: cdf:CD630_23300 or efc:EFAU004_02600 or syf:Synpcc7942_2454 or efc:EFAU004_01013 or efc:EFAU004_01119

24. Guanylate Kinase, EC 2.7.4.8
   ATP + H+ + GMP ⇌ ADP + GDP  (cytosol)
   Genes: efau:EFAU085_02710 or efc:EFAU004_00900

25. Inosine-5'-Phosphate:Nadp+ Oxidoreductase (Aminating), EC 1.6.6.8, 1.7.1.7
   NADPH + 2 H+ + GMP → NADP + NH3 + IMP  (cytosol)
   Genes: efc:EFAU004_01096

26. 5'-AMP nucleotidase, EC 3.1.3.5, 3.1.3.99
   H2O + IMP ⇌ Inosine + Phosphate  (cytosol)
   Genes: pbd:PBOR_07540 or bmet:BMMGA3_14325 or pste:PSTEL_07250

27. Inosinase, EC 3.2.2.1, 3.2.2.2
   H2O + Inosine ⇌ HYXN + beta-D-Ribofuranose  (cytosol)
   Genes: efau:EFAU085_02095

28. Hypoxanthine Phosphoribosyltransferase, EC 2.4.2.8
   HYXN + PRPP → PPi + H+ + IMP  (cytosol)
   Genes: efc:EFAU004_02600

29. IMP dehydrogenase, EC 1.1.1.205
   H2O + NAD + IMP ⇌ NADH + H+ + XMP  (cytosol)
   Genes: tpie:A7C91_05305 or tdn:Suden_0770 or efc:EFAU004_02855

30. GMP synthase, EC 6.3.5.2
   H2O + ATP + L-Glutamine + XMP → PPi + AMP + L-Glutamate + 3 H+ + GMP  (cytosol)
   Genes: lsz:JCM16776_0247 or efau:EFAU085_00036

31. Xanthosine 5'-Phosphate Phosphohydrolase, EC 3.1.3.5
   H2O + XMP → Xanthosine + Phosphate  (cytosol)
   Genes: pbd:PBOR_07540 or bmet:BMMGA3_14325 or pste:PSTEL_07250

32. RXN0-363, EC 3.2.2.1, 3.2.2.8
   H2O + Xanthosine ⇌ D-Ribose + XAN  (cytosol)
   Genes: efau:EFAU085_02095

33. Xmp:Pyrophosphate Phosphoribosyltransferase, EC 2.4.2.22, 2.4.2.8
   PRPP + XAN → XMP + PPi + H+  (cytosol)
   Genes: cdf:CD630_23300 or efc:EFAU004_02600 or efc:EFAU004_01119

34. Xanthosine:Orthophosphate Ribosyltransferase, EC 2.4.2.-, 2.4.2.1
   XAN + Ribose 1-phosphate → Phosphate + Xanthosine  (cytosol)
   Genes: efc:EFAU004_00085 or efc:EFAU004_00086

35. ADENYLOSUCCINATE-SYNTHASE-RXN, EC 6.3.4.4
   GTP + L-Aspartate + IMP → Phosphate + GDP + 2 H+ + Adenylosuccinate  (cytosol)
   Genes: efc:EFAU004_00018

36. 6-N-(1,2-dicarboxyethyl)AMP AMP-lyase, EC 4.3.2.2
   Adenylosuccinate ⇌ AMP + Fumarate  (cytosol)
   Genes: efc:EFAU004_01115

37. 6-N-(1,2-Dicarboxyethyl)Amp Amp-Lyase, EC 4.3.2.2
   SAICAR ⇌ Fumarate + AICAR  (cytosol)
   Genes: efc:EFAU004_01115

38. 10-Formyltetrahydrofolate:5'-phosphoribosyl-5-amino-4-, EC 2.1.2.3
   10-Formyltetrahydrofolate + AICAR ⇌ FAICAR + Tetrahydrofolate  (cytosol)
   Genes: efau:EFAU085_01241

39. Phosphoribosylglycinamide Formyltransferase, EC 2.1.2.2
   10-Formyltetrahydrofolate + GAR ⇌ H+ + Tetrahydrofolate + N-Formyl-GAR  (cytosol)
   Genes: efc:EFAU004_01106

40. Phosphoribosylformylglycinamidine Synthase, EC 6.3.5.3
   N-Formyl-GAR + H2O + ATP + L-Glutamine → 5'-Phosphoribosylformylglycinamidine + ADP + Phosphate + L-Glutamate + H+  (cytosol)
   Genes: tnr:Thena_1233

41. Phosphoribosylformylglycinamidine Cyclo-Ligase, EC 6.3.3.1
   ATP + 5'-Phosphoribosylformylglycinamidine ⇌ AIR + ADP + Phosphate + H+  (cytosol)
   Genes: efc:EFAU004_01107 or clt:CM240_2724 or bpro:PMF13cell1_05378

42. 5-Amino-1-(5-Phospho-D-Ribosyl)Imidazole:Carbon-Dioxide Ligase (Adp-Forming), EC 6.3.4.18
   ATP + H2CO3 + AIR → 5-phosphoribosyl-5-carboxyaminoimidazole + ADP + Phosphate + 2 H+  (cytosol)
   Genes: efu:HMPREF0351_11203

43. IMP 1,2-hydrolase (decyclizing), EC 2.1.2.3, 3.5.4.10
   FAICAR → H2O + IMP  (cytosol)
   Genes: efau:EFAU085_01241

44. Inosine:Phosphate Alpha-D-Ribosyltransferase, EC 2.4.2.1, 2.4.2.15
   HYXN + Ribose 1-phosphate → Phosphate + Inosine  (cytosol)
   Genes: efc:EFAU004_00085 or efc:EFAU004_00086

45. Deoxyinosine:orthophosphate ribosyltransferase, EC 2.4.2.1, 2.4.2.4
   HYXN + deoxyribose-1-phosphate → Deoxyinosine + Phosphate  (cytosol)
   Genes: efc:EFAU004_00085 or efc:EFAU004_00086

46. Adenine aminohydrolase, EC 3.5.4.2
   H2O + H+ + Adenine ⇌ NH3 + HYXN  (cytosol)
   Genes: efc:EFAU004_02519

47. N-Ribosyladenine Ribohydrolase, EC 3.2.2.1, 3.2.2.7
   H2O + Adenosine ⇌ Adenine + beta-D-Ribofuranose  (cytosol)
   Genes: efau:EFAU085_02095

48. ADENPRIBOSYLTRAN-RXN, EC 2.4.2.7, 2.4.2.8
   PRPP + Adenine → PPi + AMP + H+  (cytosol)
   Genes: efc:EFAU004_02600 or syf:Synpcc7942_2454 or efc:EFAU004_01013

49. Purine Nucleoside Phosphorylase, EC 2.4.2.1
   Phosphate + Adenosine ⇌ Adenine + Ribose 1-phosphate  (cytosol)
   Genes: efc:EFAU004_00085 or efc:EFAU004_00086

50. Deoxyadenosine:orthophosphate ribosyltransferase, EC 2.4.2.1
   Adenine + deoxyribose-1-phosphate → Phosphate + Deoxyadenosine  (cytosol)
   Genes: efc:EFAU004_00085 or efc:EFAU004_00086

51. ATP:deoxyadenosine 5'-phosphotransferase, EC 2.7.1.76
   ATP + Deoxyadenosine ⇌ ADP + H+ + dAMP  (cytosol)
   Genes: law:LACWKB8_1816 or ldb:Ldb2196

52. 2'-Deoxyadenosine 5'-monophosphate phosphohydrolase, EC 3.1.3.5
   dAMP + H2O → Deoxyadenosine + Phosphate  (cytosol)
   Genes: pbd:PBOR_07540 or marj:MARI_26670 or bmet:BMMGA3_14325 or pste:PSTEL_07250

53. Amp Phosphoribohydrolase, EC 3.2.2.4
   H2O + AMP ⇌ alpha-D-Ribose 5-phosphate + Adenine  (cytosol)
   Genes: pfz:AV641_14190

54. Purine Nucleoside Phosphorylase, EC 2.4.2.1, 2.4.2.15
   Guanine + Ribose 1-phosphate → Phosphate + Guanosine  (cytosol)
   Genes: efc:EFAU004_00085 or efc:EFAU004_00086

55. Deoxyguanosine:orthophosphate ribosyltransferase, EC 2.4.2.1, 2.4.2.4
   Guanine + deoxyribose-1-phosphate → Phosphate + Deoxyguanosine  (cytosol)
   Genes: efc:EFAU004_00085 or efc:EFAU004_00086

56. GTP diphosphohydrolase (diphosphate-forming), EC 3.6.1.19, 3.6.1.8
   H2O + GTP → PPi + 2 H+ + GMP  (cytosol)
   Genes: gct:GC56T3_0826 or ntr:B0W44_04475 or htq:FRZ44_51300 or hadh:FRZ61_49710

57. 5-carboxyamino-1-(5-phospho-D-ribosyl)imidazole carboxymutase, EC 5.4.99.18
   5'-Phosphoribosyl-4-carboxy-5-aminoimidazole → 5-phosphoribosyl-5-carboxyaminoimidazole + H+  (cytosol)
   Genes: efu:HMPREF0351_11202

58. 5'-Nucleotidase, EC 3.1.3.5
   H2O + AMP → Adenosine + Phosphate  (cytosol)
   Genes: pbd:PBOR_07540 or bmet:BMMGA3_14325 or pste:PSTEL_07250

59. Sulfate Adenylyltransferase, EC 2.7.7.4
   APS + PPi → Sulfate + ATP  (cytosol)
   Genes: gak:X907_0578 or rpe:RPE_1761 or rpd:RPD_1153 or fer:FNB15_04195 or nmv:NITMOv2_0338 or pmob:HG718_01310

60. Adenylylsulfate Kinase, EC 2.7.1.25
   ATP + APS ⇌ 3-phosphoadenylylsulfate + ADP + H+  (cytosol)
   Genes: gak:X907_0578 or rpe:RPE_1761 or rpd:RPD_1153 or fer:FNB15_04195 or nmv:NITMOv2_0338 or pmob:HG718_01310

61. Adenylokinase, EC 2.7.4.3
   ATP + AMP + H+ ⇌ 2 ADP  (cytosol)
   Genes: efc:EFAU004_00116

62. 1-(5'-Phosphoribosyl)-5-Amino-4-Imidazolecarboxamide:Pyrophosphate Phosphoribosyltransferase, EC 2.4.2.7
   5-Amino-4-imidazolecarboxyamide + PRPP → AICAR + PPi + H+  (cytosol)
   Genes: syf:Synpcc7942_2454 or efc:EFAU004_01013

63. Gtp Diphosphokinase, EC 2.7.6.5
   ATP + GTP ⇌ AMP + 2 H+ + Guanosine 5'-triphosphate,3'-diphosphate  (cytosol)
   Genes: efc:EFAU004_02477 or efc:EFAU004_02500

64. Guanosine-5'-Triphosphate,3'-Diphosphate Pyrophosphatase, EC 3.6.1.11, 3.6.1.40
   Guanosine 5'-triphosphate,3'-diphosphate + H2O → Guanosine 3',5'-bis(diphosphate) + Phosphate + H+  (cytosol)
   Genes: tav:G4V39_10830

65. Guanosine-3',5'-bis(diphosphate) 3'-pyrophosphohydrolase, EC 3.1.7.2
   H2O + Guanosine 3',5'-bis(diphosphate) → PPi + GDP  (cytosol)
   Genes: efc:EFAU004_02500

66. Phosphoribosylaminoimidazole-Succinocarboxamide Synthetase, EC 6.3.2.6
   ATP + L-Aspartate + 5'-Phosphoribosyl-4-carboxy-5-aminoimidazole → SAICAR + ADP + Phosphate + 2 H+  (cytosol)
   Genes: efc:EFAU004_01112

67. Polyribonucleotide:Phosphate Guanylyltransferase, EC 2.7.7.8
   Phosphate → GDP  (cytosol)
   Genes: cso:CLS_37830 or rmr:Rmar_1314 or efu:HMPREF0351_10160

68. Polyribonucleotide:Phosphate Adenylyltransferase, EC 2.7.7.8
   Phosphate → ADP  (cytosol)
   Genes: cso:CLS_37830 or rmr:Rmar_1314 or efu:HMPREF0351_10160

69. Adp-Ribose Pyrophosphatase, EC 3.6.1.-, 3.6.1.13, 3.6.1.21
   ADPribose + H2O → AMP + 2 H+ + ribose-5-phosphate  (cytosol)
   Genes: efu:HMPREF0351_10543

70. APS:ATP adenylyltransferase, EC 2.7.7.53
   ATP + APS → Sulfate + H+ + AppppA  (cytosol)
   Genes: mmal:CKJ54_13250

71. Bis(5'-Nucleosyl)-Tetraphosphatase (Symmetrical), EC 3.6.1.41
   AppppA + H2O ⇌ 2 ADP  (cytosol)
   Genes: oih:OB1223

72. ADP:ATP adenylyltransferase, EC 2.7.7.53
   ATP + ADP → Phosphate + H+ + AppppA  (cytosol)
   Genes: mmal:CKJ54_13250

73. ATP:carbamate phosphotransferase, EC 2.7.2.2
   ADP + 2 H+ + Carbamoylphosphate → ATP + CO2 + NH3  (cytosol)
   Genes: efc:EFAU004_01734

74. Glutamine Ribosylpyrophosphate 5-Phosphate Amidotransferase, EC 2.4.2.14
   H2O + L-Glutamine + PRPP → PPi + L-Glutamate + H+ + 5-Phosphoribosylamine  (cytosol)
   Genes: efc:EFAU004_01108

75. Phosphoribosylglycinamide Synthetase, EC 6.3.4.13
   5-Phosphoribosylamine + ATP + Glycine → GAR + ADP + Phosphate + H+  (cytosol)
   Genes: efc:EFAU004_01104

76. Adenylate Cyclase, Nucleus, EC 4.6.1.1
   ATP → PPi + H+ + cAMP  (cytosol)
   Genes: aba:Acid345_2395 or arp:NIES39_E02730 or ter:Tery_3412 or rhl:LPU83_pLPU83d0820 or lep:Lepto7376_4199 or len:LEP3755_10520 or lfs:HFV01_24045

77. Adenosine 3',5'-Phosphate 5'-Nucleotidohydrolase, Nucleus, EC 3.1.4.17, 3.1.4.53
   cAMP + H2O → AMP + H+  (cytosol)
   Genes: ccoh:SAMEA4530647_0482

78. Guanylate Cyclase, Nucleus, EC 4.6.1.1, 4.6.1.2
   GTP → cGMP + PPi + H+  (cytosol)
   Genes: aba:Acid345_2395 or arp:NIES39_E02730 or ter:Tery_3412 or rhl:LPU83_pLPU83d0820 or lep:Lepto7376_4199 or len:LEP3755_10520 or lfs:HFV01_24045

79. ATP:IDP phosphotransferase, EC 2.7.4.6
   ATP + IDP ⇌ ADP + ITP  (cytosol)
   Genes: efc:EFAU004_00616

80. Inosine 5'-triphosphate pyrophosphohydrolase, EC 3.6.1.-, 3.6.1.19, 3.6.1.8
   ITP + H2O → IMP + PPi + 2 H+  (cytosol)
   Genes: gct:GC56T3_0826 or ntr:B0W44_04475 or htq:FRZ44_51300 or hadh:FRZ61_49710

81. ATP:ADP phosphatransferase
   →
   Genes: efc:EFAU004_00616 Closed in the default model.

82. Gdp Phosphotransferase, EC 2.7.4.6
   ATP + GDP ⇌ ADP + GTP  (cytosol)
   Genes: efc:EFAU004_00616

83. Atp:Didp Phosphotransferase, EC 2.7.4.6
   dIDP + ATP ⇌ dITP + ADP  (cytosol)
   Genes: efc:EFAU004_00616

84. 2'-Deoxyinosine-5'-triphosphate pyrophosphohydrolase, EC 3.6.1.-, 3.6.1.19
   dITP + H2O → dIMP + PPi + 2 H+  (cytosol)
   Genes: gct:GC56T3_0826 or ntr:B0W44_04475 or htq:FRZ44_51300 or hadh:FRZ61_49710

Genes: kgy:EHF36_08190, efau:EFAU085_01931, brd:JL11_10595, saf:SULAZ_1426, cfm:BJL90_02685, ntr:B0W44_08030, spoa:EQM13_00950, efau:EFAU085_01932, ljh:LJP_1779, mmet:MCMEM_1083, bon:A361_18275, tav:G4V39_01375, cdf:CD630_23300, efc:EFAU004_02600, efc:EFAU004_01119, syf:Synpcc7942_2454, efc:EFAU004_01013, lsz:JCM16776_0247, efau:EFAU085_00036, efc:EFAU004_00121, coo:CCU_27490, efc:EFAU004_02624, efc:EFAU004_02082, efc:EFAU004_02831, efc:EFAU004_02832, dau:Daud_0562, efc:EFAU004_01072, clj:CLJU_c36230, cts:Ctha_0031, sat:SYN_00163, aaxa:NCTC10138_00417, efc:EFAU004_01720, efau:EFAU085_01043, efc:EFAU004_00002, efc:EFAU004_00710, tsc:TSC_c00690, efau:EFAU085_01632, kbs:EPA93_43445, efc:EFAU004_00715, efc:EFAU004_00655, gct:GC56T3_0826, ntr:B0W44_04475, htq:FRZ44_51300, hadh:FRZ61_49710, efu:HMPREF0351_11202, pbd:PBOR_07540, bmet:BMMGA3_14325, pste:PSTEL_07250, marj:MARI_26670, gak:X907_0578, rpe:RPE_1761, rpd:RPD_1153, fer:FNB15_04195, nmv:NITMOv2_0338, pmob:HG718_01310, tnr:Thena_1233, law:LACWKB8_1816, ldb:Ldb2196, tav:G4V39_10830, efc:EFAU004_00116, efc:EFAU004_02441, jpo:G7058_09485, abi:Aboo_1160, efau:EFAU085_02521, ccoh:SAMEA4530647_0482, efc:EFAU004_01104, efc:EFAU004_00085, efc:EFAU004_00086, efc:EFAU004_01107, clt:CM240_2724, bpro:PMF13cell1_05378, efc:EFAU004_02477, efc:EFAU004_02500, efc:EFAU004_01112, efau:EFAU085_02710, efc:EFAU004_00900, tpie:A7C91_05305, tdn:Suden_0770, efc:EFAU004_02855, cso:CLS_37830, rmr:Rmar_1314, efu:HMPREF0351_10160, efu:HMPREF0351_10543, efc:EFAU004_01106, oih:OB1223, pfz:AV641_14190, efc:EFAU004_01115, mmal:CKJ54_13250, efc:EFAU004_00018, van:VAA_00069, efu:HMPREF0351_11203, efc:EFAU004_01291, efc:EFAU004_01734, efc:EFAU004_01108, efc:EFAU004_01096, efau:EFAU085_02095, efc:EFAU004_02519, aba:Acid345_2395, arp:NIES39_E02730, ter:Tery_3412, rhl:LPU83_pLPU83d0820, lep:Lepto7376_4199, len:LEP3755_10520, lfs:HFV01_24045, efau:EFAU085_01241, efc:EFAU004_00616

Subsystem: Purine metabolism